# Histidine metabolism - Azospirillum sp. B510
KEGG pathway azl00340
Organism: Azospirillum sp. B510 (Prokaryotes > Bacteria > Alphaproteobacteria > Azospirillum)
Derived from the reference map by orthology, which does not show that the pathway is active here.
Class: Metabolism > Amino acid metabolism

## Histidine biosynthesis, PRPP => histidine (module M00026, complete in this genome)
Step 1: 5-Phospho-alpha-D-ribose 1-diphosphate <=> 1-(5-Phospho-D-ribosyl)-ATP. 1-(5-Phospho-D-ribosyl)-ATP + Diphosphate <=> ATP + 5-Phospho-alpha-D-ribose 1-diphosphate (R01071, EC 2.4.2.17). Catalysed by ATP phosphoribosyltransferase: hisG (AZL_d03590); ATP phosphoribosyltransferase regulatory subunit: hisZ (AZL_c04100).
Step 2: 1-(5-Phospho-D-ribosyl)-ATP => Phosphoribosyl-AMP. 1-(5-Phospho-D-ribosyl)-ATP + H2O <=> Phosphoribosyl-AMP + Diphosphate (R04035, EC 3.6.1.31). Catalysed by phosphoribosyl-ATP pyrophosphohydrolase: hisI (AZL_028770), AZL_021610.
Step 3: Phosphoribosyl-AMP => 5-(5-Phospho-D-ribosylaminoformimino)-1-(5-phosphoribosyl)-imidazole-4-carboxamide. Phosphoribosyl-AMP + H2O <=> 5-(5-Phospho-D-ribosylaminoformimino)-1-(5-phosphoribosyl)-imidazole-4-carboxamide (R04037, EC 3.5.4.19). Catalysed by phosphoribosyl-AMP cyclohydrolase: hisI (AZL_012880).
Step 4: 5-(5-Phospho-D-ribosylaminoformimino)-1-(5-phosphoribosyl)-imidazole-4-carboxamide <=> N-(5'-Phospho-D-1'-ribulosylformimino)-5-amino-1-(5''-phospho-D-ribosyl)-4-imidazolecarboxamide (R04640, EC 5.3.1.16). Catalysed by phosphoribosylformimino-5-aminoimidazole carboxamide ribotide isomerase: hisA (AZL_028790).
Step 5: N-(5'-Phospho-D-1'-ribulosylformimino)-5-amino-1-(5''-phospho-D-ribosyl)-4-imidazolecarboxamide => D-erythro-1-(Imidazol-4-yl)glycerol 3-phosphate. N-(5'-Phospho-D-1'-ribulosylformimino)-5-amino-1-(5''-phospho-D-ribosyl)-4-imidazolecarboxamide + L-Glutamine <=> D-erythro-1-(Imidazol-4-yl)glycerol 3-phosphate + 1-(5'-Phosphoribosyl)-5-amino-4-imidazolecarboxamide + L-Glutamate (R04558, EC 4.3.2.10). Catalysed by imidazole glycerol-phosphate synthase subunit HisF: hisF (AZL_028780); imidazole glycerol-phosphate synthase subunit HisH: hisH (AZL_028810).
Step 6: D-erythro-1-(Imidazol-4-yl)glycerol 3-phosphate => 3-(Imidazol-4-yl)-2-oxopropyl phosphate. D-erythro-1-(Imidazol-4-yl)glycerol 3-phosphate <=> 3-(Imidazol-4-yl)-2-oxopropyl phosphate + H2O (R03457, EC 4.2.1.19). Catalysed by imidazoleglycerol-phosphate dehydratase: hisB (AZL_028820).
Step 7: 3-(Imidazol-4-yl)-2-oxopropyl phosphate <=> L-Histidinol phosphate. L-Histidinol phosphate + 2-Oxoglutarate <=> 3-(Imidazol-4-yl)-2-oxopropyl phosphate + L-Glutamate (R03243, EC 2.6.1.9). Catalysed by histidinol-phosphate aminotransferase: hisC (AZL_a03920), hisC (AZL_012940).
Step 8: L-Histidinol phosphate => L-Histidinol. L-Histidinol phosphate + H2O <=> L-Histidinol + Orthophosphate (R03013, EC 3.1.3.15). Catalysed by histidinol-phosphatase: AZL_004300.
Step 9: L-Histidinol => L-Histidinal. L-Histidinol + NAD+ <=> L-Histidinal + NADH + H+ (R03012, EC 1.1.1.23). Catalysed by histidinol dehydrogenase: hisD (AZL_d03600).
Step 10: L-Histidinal => L-Histidine. L-Histidinal + H2O + NAD+ <=> L-Histidine + NADH + H+ (R01163, EC 1.1.1.23). Catalysed by histidinol dehydrogenase: hisD.

## Histidine degradation, histidine => N-formiminoglutamate => glutamate (module M00045, complete in this genome)
Step 1: L-Histidine => Urocanate. L-Histidine <=> Urocanate + Ammonia (R01168, EC 4.3.1.3). Catalysed by histidine ammonia-lyase: hutH (AZL_c00070), AZL_a00960.
Step 2: Urocanate => 4-Imidazolone-5-propanoate. 4-Imidazolone-5-propanoate <=> Urocanate + H2O (R02914, EC 4.2.1.49). Catalysed by urocanate hydratase: hutU (AZL_c00110).
Step 3: 4-Imidazolone-5-propanoate => N-Formimino-L-glutamate. 4-Imidazolone-5-propanoate + H2O <=> N-Formimino-L-glutamate (R02288, EC 3.5.2.7). Catalysed by imidazolonepropionase: hutI (AZL_c00090).
Step 4: N-Formimino-L-glutamate => N-Formyl-L-glutamate. N-Formimino-L-glutamate + H2O <=> N-Formyl-L-glutamate + Ammonia (R02286, EC 3.5.3.13). Catalysed by formimidoylglutamate deiminase: AZL_c00080.
Step 5: N-Formyl-L-glutamate => L-Glutamate. N-Formyl-L-glutamate + H2O <=> Formate + L-Glutamate (R00525, EC 3.5.1.68). Catalysed by N-formylglutamate deformylase: hutG (AZL_c00060), hutG (AZL_013180).

## Further reactions
* Imidazole-4-acetaldehyde => Imidazole-4-acetate. Imidazole-4-acetaldehyde + NAD+ + H2O <=> Imidazole-4-acetate + NADH + H+ (R04065, EC 1.2.1.3). Catalysed by aldehyde dehydrogenase (NAD+): AZL_d03890, AZL_c03200, AZL_e04130, AZL_b03600, AZL_b06190.
* N-Methylhistamine => Methylimidazole acetaldehyde. N-Methylhistamine + H2O + Oxygen <=> Methylimidazole acetaldehyde + Ammonia + Hydrogen peroxide (R04674, EC 1.4.3.4). Catalysed by monoamine oxidase: AZL_b03560.

## Compounds on the reference map, across all species
L-Glutamate; 2-Oxoglutarate; L-Aspartate; 5-Phospho-alpha-D-ribose 1-diphosphate; L-Histidine; Carnosine; Histamine; N-Formimino-L-glutamate; Urocanate; L-Histidinol; N-Formyl-L-aspartate; N-Formyl-L-glutamate; L-Histidinol phosphate; N(pi)-Methyl-L-histidine; beta-Alanyl-N(pi)-methyl-L-histidine; 3-(Imidazol-4-yl)-2-oxopropyl phosphate; L-Histidinal; 1-(5-Phospho-D-ribosyl)-ATP; Phosphoribosyl-AMP; Imidazole-4-acetate; Imidazol-5-yl-pyruvate; N-Formimino-L-aspartate; 4-Imidazolone-5-propanoate; 1-(5-Phosphoribosyl)imidazole-4-acetate; D-erythro-1-(Imidazol-4-yl)glycerol 3-phosphate; 1-(5'-Phosphoribosyl)-5-amino-4-imidazolecarboxamide; 5-(5-Phospho-D-ribosylaminoformimino)-1-(5-phosphoribosyl)-imidazole-4-carboxamide; N-(5'-Phospho-D-1'-ribulosylformimino)-5-amino-1-(5''-phospho-D-ribosyl)-4-imidazolecarboxamide; N-Methylhistamine; Imidazole-4-acetaldehyde; (1-Ribosylimidazole)-4-acetate; 4-Imidazolone-5-acetate; 4-(beta-Acetylaminoethyl)imidazole; Hydantoin-5-propionate; Imidazole lactate; Ergothioneine; Thiourocanic acid; 4-Oxoglutaramate; Hercynine; Methylimidazole acetaldehyde; Methylimidazoleacetic acid; N-Carbamyl-L-glutamate; Isoglutamine; Formylisoglutamine; Dihydrourocanate; S-(Hercyn-2-yl)-L-cysteine S-oxide; gamma-L-Glutamyl-S-(hercyn-2-yl)-L-cysteine S-oxide

## Modules complete in this genome
* Histidine biosynthesis, PRPP => histidine (M00026)
* Histidine degradation, histidine => N-formiminoglutamate => glutamate (M00045)

## Related pathways
* Pentose phosphate pathway; Purine metabolism; Alanine, aspartate and glutamate metabolism
